KBase model GCF_001051995.2: Biotin metabolism
Organism: Thauera humireducens
4 reactions and 4 genes.
The model file names no subsystems; reactions are grouped by the subsystem or pathway that their identifiers have in BiGG, VMH, KEGG or MetaCyc, so a group may be only a fragment of its pathway.

reaction | equation | compartment | EC | gene rule | PMID
rxn08179_c0: Biotin sulfoxide reductase | NADPH + H+ + d-biotin d-sulfoxide ⇌ H2O + NADP + BIOT | cytosol | - | AC731_RS09735 | -
rxn02297_c0: 6-Carboxyhexanoyl-CoA:L-alanine C-carboxyhexanoyltransferase (decarboxylating) | L-Alanine + H+ + Pimeloyl-CoA → CoA + CO2 + 8-Amino-7-oxononanoate | cytosol | 2.3.1.47 | AC731_RS09645 | -
rxn02312_c0: S-Adenosyl-L-methionine:8-amino-7-oxononanoate aminotransferase | S-Adenosyl-L-methionine + 8-Amino-7-oxononanoate ⇌ 7-8-Diaminononanoate + S-Adenosyl-4-methylthio-2-oxobutanoate | cytosol | 2.6.1.62 | AC731_RS09640 | -
rxn02277_c0: 7,8-Diaminononanoate:carbon-dioxide cyclo-ligase | ATP + CO2 + 7-8-Diaminononanoate → ADP + Phosphate + 3 H+ + Dethiobiotin | cytosol | 6.3.3.3 | AC731_RS09650 | -

Genes: AC731_RS09640, AC731_RS09650, AC731_RS09735, AC731_RS09645